Pyruvate metabolism in Desulfurivibrio alkaliphilus AHT 2
Subsystem of KBase model GCF_000092205.1, a genome-scale metabolic model of Desulfurivibrio alkaliphilus AHT 2. It holds 5 reactions and 6 genes.
The model file names no subsystems; reactions are grouped by the subsystem or pathway that their identifiers have in BiGG, VMH, KEGG or MetaCyc, so a group may be only a fragment of its pathway.

- Phosphate + Oxaloacetate + H+ <=> H2O + CO2 + Phosphoenolpyruvate in the cytosol. phosphate:oxaloacetate carboxy-lyase (adding phosphate;phosphoenolpyruvate-forming) (EC 4.1.1.31), encoded by DAAHT2_RS08365.
- ATP + Phosphate + Pyruvate <=> PPi + AMP + Phosphoenolpyruvate + 2 H+ in the cytosol. ATP:pyruvate,phosphate phosphotransferase (EC 2.7.9.1), encoded by DAAHT2_RS10645.
- NAD + L-Malate => NADH + CO2 + Pyruvate in the cytosol. (S)-malate:NAD+ oxidoreductase (decarboxylating) (EC 1.1.1.38, 1.1.1.39), encoded by DAAHT2_RS02495.
- H2O + ATP + Pyruvate => Phosphate + AMP + Phosphoenolpyruvate + 3 H+ in the cytosol. ATP:pyruvate,water phosphotransferase (EC 2.7.9.2), encoded by DAAHT2_RS00665 and DAAHT2_RS04525.
- H2O + (R)-S-Lactoylglutathione => GSH + H+ + D-Lactate in the cytosol. (R)-S-Lactoylglutathione hydrolase (EC 3.1.2.6), encoded by DAAHT2_RS01660.

Genes: DAAHT2_RS00665, DAAHT2_RS04525, DAAHT2_RS08365, DAAHT2_RS10645, DAAHT2_RS02495, DAAHT2_RS01660